Transport in Deinococcus puniceus
Subsystem of KBase model GCF_001644565.1, a genome-scale metabolic model of Deinococcus puniceus. It holds 36 reactions and 20 genes.
The model file names no subsystems; reactions are grouped by the subsystem or pathway that their identifiers have in BiGG, VMH, KEGG or MetaCyc, so a group may be only a fragment of its pathway.

reaction | equation | compartment | EC | gene rule | PMID
oligopeptide-transporting ATPase | H2O [cytosol] + ATP [cytosol] + L-alanylglycine [extracellular space] → ADP [cytosol] + Phosphate [cytosol] + H+ [cytosol] + L-alanylglycine [cytosol] | several | 3.6.3.23, 3.A.1.5.- | SU48_RS09150 or SU48_RS09155 or (SU48_RS01435 and SU48_RS07485 and SU48_RS08980) or SU48_RS09170 | -
Dipeptide transport via ABC system (ala-thr) | H2O [cytosol] + ATP [cytosol] + ala-L-Thr-L [extracellular space] → ADP [cytosol] + Phosphate [cytosol] + H+ [cytosol] + ala-L-Thr-L [cytosol] | several | 3.A.1.5.- | SU48_RS09150 or SU48_RS09155 or (SU48_RS01435 and SU48_RS07485 and SU48_RS08980) or SU48_RS09170 | -
Dipeptide transport via ABC system (ala-glu) | H2O [cytosol] + ATP [cytosol] + ala-L-glu-L [extracellular space] → ADP [cytosol] + Phosphate [cytosol] + H+ [cytosol] + ala-L-glu-L [cytosol] | several | 3.A.1.5.- | SU48_RS09150 or SU48_RS09155 or (SU48_RS01435 and SU48_RS07485 and SU48_RS08980) or SU48_RS09170 | -
chromate transport out via proton antiport | H+ [extracellular space] + chromate [cytosol] ⇌ H+ [cytosol] + chromate [extracellular space] | several | 2.A.51.-.- | SU48_RS04365 | -
oligopeptide-transporting ATPase | H2O [cytosol] + ATP [cytosol] + Cys-Gly [extracellular space] → ADP [cytosol] + Phosphate [cytosol] + H+ [cytosol] + Cys-Gly [cytosol] | several | 3.6.3.23, 3.A.1.5.- | SU48_RS09150 or SU48_RS09155 or (SU48_RS01435 and SU48_RS07485 and SU48_RS08980) or SU48_RS09170 | -
Ammonia transport via diffusion | NH3 [extracellular space] ⇌ NH3 [cytosol] | several | - | SU48_RS02025 | -
oligopeptide-transporting ATPase | H2O [cytosol] + ATP [cytosol] + Gly-Met [extracellular space] → ADP [cytosol] + Phosphate [cytosol] + H+ [cytosol] + Gly-Met [cytosol] | several | 3.6.3.23, 3.A.1.5.- | SU48_RS09150 or SU48_RS09155 or (SU48_RS01435 and SU48_RS07485 and SU48_RS08980) or SU48_RS09170 | -
cytochrome oxidase bo3 (ubiquinol-8: 2.5 protons) | 0.5 O2 [cytosol] + 2.5 H+ [cytosol] + Ubiquinol-8 [cytosol] → H2O [cytosol] + 2.5 H+ [extracellular space] + Ubiquinone-8 [cytosol] | several | - | SU48_RS08550 or (SU48_RS13415 and SU48_RS13420) | -
oligopeptide-transporting ATPase | H2O [cytosol] + ATP [cytosol] + ala-L-asp-L [extracellular space] → ADP [cytosol] + Phosphate [cytosol] + H+ [cytosol] + ala-L-asp-L [cytosol] | several | 3.6.3.23, 3.A.1.5.- | SU48_RS09150 or SU48_RS09155 or (SU48_RS01435 and SU48_RS07485 and SU48_RS08980) or SU48_RS09170 | -
Gly-Phe ABC transporters | H2O [cytosol] + ATP [cytosol] + Gly-Phe [extracellular space] → ADP [cytosol] + Phosphate [cytosol] + H+ [cytosol] + Gly-Phe [cytosol] | several | 3.A.1.5.- | SU48_RS09150 or SU48_RS09155 or (SU48_RS01435 and SU48_RS07485 and SU48_RS08980) or SU48_RS09170 | -
Gly-Cys ABC transporters | H2O [cytosol] + ATP [cytosol] + Gly-Cys [extracellular space] → ADP [cytosol] + Phosphate [cytosol] + H+ [cytosol] + Gly-Cys [cytosol] | several | 3.A.1.5.- | SU48_RS09150 or SU48_RS09155 or (SU48_RS01435 and SU48_RS07485 and SU48_RS08980) or SU48_RS09170 | -
oligopeptide-transporting ATPase | H2O [cytosol] + ATP [cytosol] + Gly-Gln [extracellular space] → ADP [cytosol] + Phosphate [cytosol] + H+ [cytosol] + Gly-Gln [cytosol] | several | 3.6.3.23, 3.A.1.5.- | SU48_RS09150 or SU48_RS09155 or (SU48_RS01435 and SU48_RS07485 and SU48_RS08980) or SU48_RS09170 | -
ATP phosphohydrolase (vitamin B12-importing) | H2O [cytosol] + ATP [cytosol] + Vitamin B12r [extracellular space] → ADP [cytosol] + Phosphate [cytosol] + H+ [cytosol] + Vitamin B12r [cytosol] | several | 3.6.3.33 | SU48_RS13280 | -
Arsenate transporter | Arsenate [cytosol] → Arsenate [extracellular space] | several | - | SU48_RS08940 | -
Gly-Try ABC transporters | H2O [cytosol] + ATP [cytosol] + Gly-Tyr [extracellular space] → ADP [cytosol] + Phosphate [cytosol] + H+ [cytosol] + Gly-Tyr [cytosol] | several | 3.A.1.5.- | SU48_RS09150 or SU48_RS09155 or (SU48_RS01435 and SU48_RS07485 and SU48_RS08980) or SU48_RS09170 | -
cobalt transport in/out via permease (no H+) | Co2+ [cytosol] ⇌ Co2+ [extracellular space] | several | - | SU48_RS02395 and SU48_RS02250 | -
chlorideion transport out via diffusion | Cl- [cytosol] ⇌ Cl- [extracellular space] | several | - | SU48_RS06870 | -
oligopeptide-transporting ATPase | H2O [cytosol] + ATP [cytosol] + Ala-Leu [extracellular space] → ADP [cytosol] + Phosphate [cytosol] + H+ [cytosol] + Ala-Leu [cytosol] | several | 3.6.3.23, 3.A.1.5.- | SU48_RS09150 or SU48_RS09155 or (SU48_RS01435 and SU48_RS07485 and SU48_RS08980) or SU48_RS09170 | -
oligopeptide-transporting ATPase | H2O [cytosol] + ATP [cytosol] + gly-asp-L [extracellular space] → ADP [cytosol] + Phosphate [cytosol] + H+ [cytosol] + gly-asp-L [cytosol] | several | 3.6.3.23 | SU48_RS09150 or SU48_RS09155 or (SU48_RS01435 and SU48_RS07485 and SU48_RS08980) or SU48_RS09170 | -
nitrate transport in via proton symport | H+ [extracellular space] + Nitrate [extracellular space] ⇌ H+ [cytosol] + Nitrate [cytosol] | several | - | SU48_RS04250 | -
Dipeptide transport via ABC system (gly-pro-L) | H2O [cytosol] + ATP [cytosol] + gly-pro-L [extracellular space] → ADP [cytosol] + Phosphate [cytosol] + H+ [cytosol] + gly-pro-L [cytosol] | several | 3.A.1.5.- | SU48_RS09150 or SU48_RS09155 or (SU48_RS01435 and SU48_RS07485 and SU48_RS08980) or SU48_RS09170 | -
cytochrome-c oxidase (H+/e- = 2) | 0.5 O2 [cytosol] + 6 H+ [cytosol] + 2 Cytochrome c2+ [cytosol] ⇌ H2O [cytosol] + 4 H+ [extracellular space] + 2 Cytochrome c3+ [cytosol] | several | 1.9.3.1 | SU48_RS02555 and SU48_RS02550 | -
Gly-Leu ABC transporters | H2O [cytosol] + ATP [cytosol] + Gly-Leu [extracellular space] → ADP [cytosol] + Phosphate [cytosol] + H+ [cytosol] + Gly-Leu [cytosol] | several | 3.A.1.5.- | SU48_RS09150 or SU48_RS09155 or (SU48_RS01435 and SU48_RS07485 and SU48_RS08980) or SU48_RS09170 | -
Biotin ABC transporter | H2O [cytosol] + ATP [cytosol] + BIOT [extracellular space] → ADP [cytosol] + Phosphate [cytosol] + H+ [cytosol] + BIOT [cytosol] | several | - | SU48_RS00900 | -
O2 transport via diffusion | O2 [extracellular space] ⇌ O2 [cytosol] | several | - | - | -
Vitamin ABC transport | H2O [cytosol] + ATP [cytosol] + Vitamin B12 [extracellular space] → ADP [cytosol] + Phosphate [cytosol] + H+ [cytosol] + Vitamin B12 [cytosol] | several | - | SU48_RS13280 | -
Dipeptide transport via ABC system (gly-glu) | H2O [cytosol] + ATP [cytosol] + gly-glu-L [extracellular space] → ADP [cytosol] + Phosphate [cytosol] + H+ [cytosol] + gly-glu-L [cytosol] | several | - | SU48_RS09150 or SU48_RS09155 or (SU48_RS01435 and SU48_RS07485 and SU48_RS08980) or SU48_RS09170 | -
oligopeptide-transporting ATPase | H2O [cytosol] + ATP [cytosol] + Ala-Gln [extracellular space] → ADP [cytosol] + Phosphate [cytosol] + H+ [cytosol] + Ala-Gln [cytosol] | several | 3.6.3.23, 3.A.1.5.- | SU48_RS09150 or SU48_RS09155 or (SU48_RS01435 and SU48_RS07485 and SU48_RS08980) or SU48_RS09170 | -
Dipeptide transport via ABC system (met-ala) | H2O [cytosol] + ATP [cytosol] + met-L-ala-L [extracellular space] → ADP [cytosol] + Phosphate [cytosol] + H+ [cytosol] + met-L-ala-L [cytosol] | several | 3.A.1.5.- | SU48_RS09150 or SU48_RS09155 or (SU48_RS01435 and SU48_RS07485 and SU48_RS08980) or SU48_RS09170 | -
Dipeptide transport via ABC system (gly-asn) | H2O [cytosol] + ATP [cytosol] + gly-asn-L [extracellular space] → ADP [cytosol] + Phosphate [cytosol] + H+ [cytosol] + gly-asn-L [cytosol] | several | 3.A.1.5.- | SU48_RS09150 or SU48_RS09155 or (SU48_RS01435 and SU48_RS07485 and SU48_RS08980) or SU48_RS09170 | -
oligopeptide-transporting ATPase | H2O [cytosol] + ATP [cytosol] + Ala-His [extracellular space] → ADP [cytosol] + Phosphate [cytosol] + H+ [cytosol] + Ala-His [cytosol] | several | 3.6.3.23, 3.A.1.5.- | SU48_RS09150 or SU48_RS09155 or (SU48_RS01435 and SU48_RS07485 and SU48_RS08980) or SU48_RS09170 | -
CO2 transporter via diffusion | CO2 [extracellular space] ⇌ CO2 [cytosol] | several | - | - | -
Copper transport via ABC system | H2O [cytosol] + ATP [cytosol] + Cu2+ [extracellular space] → ADP [cytosol] + Phosphate [cytosol] + Cu2+ [cytosol] + H+ [cytosol] | several | - | - | -
sulfate transport in via proton symport | Sulfate [extracellular space] + H+ [extracellular space] → Sulfate [cytosol] + H+ [cytosol] | several | 2.A.53.-.- | - | -
Mg2+-importing ATPase | H2O [cytosol] + ATP [cytosol] + Mg [extracellular space] → ADP [cytosol] + Phosphate [cytosol] + H+ [cytosol] + Mg [cytosol] | several | 3.6.3.2, 7.2.2.m | - | -
magnesium transport in/out via permease (no H+) | Mg [cytosol] ⇌ Mg [extracellular space] | several | 1.A.35.-.- | SU48_RS02395 and SU48_RS02250 | -